AGORA2 Enterococcus faecium E1623: Squalene and cholesterol synthesis
Organism: Enterococcus faecium E1623
5 reactions and 5 genes.

1. Hydroxymethylglutaryl CoA synthase (HMGCOAS), EC 2.3.3.10
   Coenzyme A + proton + Hydroxymethylglutaryl-CoA <=> Acetoacetyl-CoA + Acetyl-CoA + Water  (cytosol)
   Genes: OIO_RS14065
   MetaNetX MNXR100660

2. Mevalonate Kinase (ATP) Cytosol (MEVK1c)
   ATP + (R)-mevalonate => (R)-5-phosphonatomevalonate(3-) + ADP + proton  (cytosol)
   Genes: OIO_RS11570
   MetaNetX MNXR3507

3. Phosphomevalonate Kinase, Cytosol (PMEVKc)
   (R)-5-phosphonatomevalonate(3-) + ATP => (R)-5-Diphosphomevalonate + ADP  (cytosol)
   Genes: OIO_RS11560
   MetaNetX MNXR69766

4. Diphosphomevalonate Decarboxylase, Cytosol (DPMVDc)
   (R)-5-Diphosphomevalonate + ATP => ADP + Carbon dioxide + Isopentenyl diphosphate + hydrogenphosphate  (cytosol)
   Genes: OIO_RS11565
   MetaNetX MNXR68753

5. Isopentenyl-Diphosphate D-Isomerase (IPDDI), EC 5.3.3.2
   Isopentenyl diphosphate <=> Dimethylallyl diphosphate  (cytosol)
   Genes: OIO_RS11555
   Rhea 23287; KEGG R01123; MetaNetX MNXR100796